Path2Models BMID000000141549: Nicotinate and nicotinamide metabolism
Organism: Aquifex aeolicus (strain VF5)
19 reactions and 17 genes.
The model assigns no subsystems; reactions are grouped by the KEGG pathway of their KEGG reaction, so a group may be only a fragment of its pathway. Arrows are two-way because the pipeline did not curate directions.

reaction | equation | compartment | EC | gene rule | PMID
MNXR55085_i: L-aspartate:oxygen oxidoreductase | H(+) + hydrogen peroxide + Iminoaspartate <=> dioxygen + L-aspartate(1-) | intracellular | 1.4.3.16 | aq_777 or MetaCyc_GJBH_558_MONOMER | -
MNXR60407_i: L-aspartate:NADP+ oxidoreductase (deaminating) | H(+) + H(+) + Iminoaspartate + NADPH <=> L-aspartate(1-) + NADP(+) | intracellular | 1.4.1.21 | aq_777 | -
MNXR55081_i: L-aspartate:NAD+ oxidoreductase (deaminating) | H(+) + H(+) + NADH(2-) + Iminoaspartate <=> L-aspartate(1-) + NAD(+) | intracellular | 1.4.1.21 | aq_777 | -
MNXR33034_i: Deamido-NAD+:L-glutamine amido-ligase (AMP-forming) | H2O + ATP + deamido-NAD(2-) + L-glutamine zwitterion <=> H(+) + diphosphate(3-) + AMP + NAD(+) + L-glutamate | intracellular | 6.3.1.5, 6.3.5.1 | aq_959 or MetaCyc_GJBH_687_MONOMER | -
MNXR3827_i: ATP:nicotinamide-nucleotide adenylyltransferase | H(+) + ATP + beta-nicotinamide D-ribonucleotide <=> diphosphate(3-) + NAD(+) | intracellular | 2.7.7.1, 2.7.7.18 | aq_036 | -
MNXR3759_i: ATP:NAD+ 2'-phosphotransferase | H(+) + NADP(+) + ADP <=> ATP + NAD(+) | intracellular | 2.7.1.23 | aq_909 | -
MNXR3769_i: deamido-NAD+:ammonia ligase (AMP-forming) | H(+) + diphosphate(3-) + AMP + NAD(+) <=> NH4(+) + ATP + deamido-NAD(2-) | intracellular | 6.3.1.5, 6.3.5.1 | aq_959 or MetaCyc_GJBH_687_MONOMER | -
MNXR3836_i: ATP:nicotinamide-nucleotide adenylyltransferase | H(+) + nicotinate beta-D-ribonucleotide + ATP <=> diphosphate(3-) + deamido-NAD(2-) | intracellular | 2.7.7.1, 2.7.7.18 | aq_036 or MetaCyc_GJBH_27_MONOMER | -
MNXR55770_i: Nicotinate-nucleotide:pyrophosphate phosphoribosyltransferase (carboxylating) | 2 H(+) + 5-phosphoribosyl diphosphate + quinolinate(2-) <=> diphosphate(3-) + CO(2) + nicotinate beta-D-ribonucleotide | intracellular | 2.4.2.19 | aq_869 or MetaCyc_GJBH_620_MONOMER | -
MNXR3870_i: Nicotinate D-ribonucleotide phosphohydrolase | nicotinate beta-D-ribonucleotide + H2O <=> beta-D-ribosylnicotinate + phosphate | intracellular | 3.1.3.5 | aq_832 | -
MNXR55749_i: Nicotinate D-ribonucleotide:diphosphate phosphoribosyltransferase | H(+) + nicotinate + 5-phosphoribosyl diphosphate <=> diphosphate(3-) + nicotinate beta-D-ribonucleotide | intracellular | 2.4.2.11 | aq_1056 or MetaCyc_GJBH_753_MONOMER | -
MNXR3828_i: Nicotinamide-D-ribonucleotide amidohydrolase | H2O + beta-nicotinamide D-ribonucleotide <=> NH4(+) + nicotinate beta-D-ribonucleotide | intracellular | 3.5.1.42 | MetaCyc_GJBH_1431_MONOMER | -
MNXR3835_i: Nicotinamide amidohydrolase | H2O + nicotinamide <=> NH4(+) + nicotinate | intracellular | 3.5.1.19 | aq_994 or MetaCyc_GJBH_713_MONOMER | -
MNXR3771_i: NADPH:NAD+ oxidoreductase | NADPH + NAD(+) <=> NADH(2-) + NADP(+) | intracellular | 1.6.1.1, 1.6.1.2 | aq_909 | -
MNXR3760_i: NAD nucleosidase, mitochondrial | H2O + NAD(+) <=> H(+) + nicotinamide + ADP-D-ribose | intracellular | 3.2.2.5, 3.2.2.6, 3.5.1.- | - | -
MNXR55768_i: Nicotinamide D-ribonucleotide phosphoribohydrolase | H2O + beta-nicotinamide D-ribonucleotide <=> H(+) + nicotinamide + D-ribose 5-phosphate | intracellular | 3.2.2.14 | - | -
MNXR3745_i: NAD+ phosphohydrolase | H2O + NAD(+) <=> 2 H(+) + AMP + beta-nicotinamide D-ribonucleotide | intracellular | 3.6.1.22, 3.6.1.9, 6.5.1.2 | - | -
MNXR15016_i: Nicotinamide ribonucleotide phosphohydrolase | H2O + beta-nicotinamide D-ribonucleotide <=> beta-nicotinamide D-riboside + phosphate | intracellular | 3.1.3.5 | aq_832 | -
MNXR55871_i: glycerone phosphate:iminosuccinate alkyltransferase (cyclizing) | Iminoaspartate + glycerone phosphate <=> 2 H2O + quinolinate(2-) + phosphate | intracellular | 2.5.1.72 | aq_1889 or MetaCyc_GJBH_1353_MONOMER | -